Model Exported from COBRA Toolbox (hongzhonglu/yeast_GEM_multi_omics_analysis): Glycerophospholipid metabolism (part 2 of 2)
Organism: Saccharomyces cerevisiae S288C
174 reactions and 28 genes.

- CDP-diacylglycerol (1-16:0, 2-18:1) + phosphatidylglycerol (1-16:0, 2-18:1) => 2 H+ + CMP + cardiolipin (1-16:0, 2-18:1, 3-16:0, 4-18:1) in the cytoplasm. CL synthase (1-16:0, 2-18:1, 3-16:0, 4-18:1), mitochondrial membrane, encoded by CRD1. model.S(1588,1268) curated (PR #222)
- H2O + cardiolipin (1-16:0, 2-18:1, 3-16:0, 4-18:1) => H+ + palmitate + monolysocardiolipin (2-18:1, 3-16:0, 4-18:1) in the cytoplasm. CL (1-16:0, 2-18:1, 3-16:0, 4-18:1) phospholipase (1-position), mitochondrial membrane, encoded by CLD1.
- H2O + cardiolipin (1-16:0, 2-18:1, 3-16:0, 4-18:1) => H+ + palmitate + monolysocardiolipin (1-16:0, 2-18:1, 4-18:1) in the cytoplasm. CL (1-16:0, 2-18:1, 3-16:0, 4-18:1) phospholipase (3-position), mitochondrial membrane, encoded by CLD1.
- H2O + phosphatidylglycerol (1-16:0, 2-18:1) => 2 H+ + glycerol 3-phosphate + diglyceride (1-16:0, 2-18:1) in the cytoplasm. PG phospholipase C (1-16:0, 2-18:1), mitochondrial membrane, encoded by PGC1. model.S(1588,1776) curated (PR #222)
- 3-(3-sn-phosphatidyl)-sn-glycerol 1-phosphate (1-16:1, 2-16:1) + H2O => 2 H+ + phosphate + phosphatidylglycerol (1-16:1, 2-16:1) in the cytoplasm. PGP phosphatase (1-16:1, 2-16:1), mitochondrial membrane, encoded by GEP4. model.S(1588,1235) curated (PR #222)
- H2O + phosphatidylglycerol (1-16:1, 2-16:1) => 2 H+ + glycerol 3-phosphate + diglyceride (1-16:1, 2-16:1) in the cytoplasm. PG phospholipase C (1-16:1, 2-16:1), mitochondrial membrane, encoded by PGC1. model.S(1588,1773) curated (PR #222)
- 3-(3-sn-phosphatidyl)-sn-glycerol 1-phosphate (1-18:1, 2-16:1) + H2O => 2 H+ + phosphate + phosphatidylglycerol (1-18:1, 2-16:1) in the cytoplasm. PGP phosphatase (1-18:1, 2-16:1), mitochondrial membrane, encoded by GEP4. model.S(1588,1237) curated (PR #222)
- H2O + phosphatidylglycerol (1-18:1, 2-16:1) => 2 H+ + glycerol 3-phosphate + diglyceride (1-18:1, 2-16:1) in the cytoplasm. PG phospholipase C (1-18:1, 2-16:1), mitochondrial membrane, encoded by PGC1. model.S(1588,1775) curated (PR #222)
- 3-(3-sn-phosphatidyl)-sn-glycerol 1-phosphate (1-16:1, 2-18:1) + H2O => 2 H+ + phosphate + phosphatidylglycerol (1-16:1, 2-18:1) in the cytoplasm. PGP phosphatase (1-16:1, 2-18:1), mitochondrial membrane, encoded by GEP4. model.S(1588,1239) curated (PR #222)
- H2O + phosphatidylglycerol (1-16:1, 2-18:1) => 2 H+ + glycerol 3-phosphate + diglyceride (1-16:1, 2-18:1) in the cytoplasm. PG phospholipase C (1-16:1, 2-18:1), mitochondrial membrane, encoded by PGC1. model.S(1588,1777) curated (PR #222)
- H2O + cardiolipin (1-16:0, 2-16:1, 3-16:0, 4-16:1) => H+ + monolysocardiolipin (2-16:1, 3-16:0, 4-16:1) + palmitate in the cytoplasm. CL (1-16:0, 2-16:1, 3-16:0, 4-16:1) phospholipase (1-position), mitochondrial membrane, encoded by CLD1.
- H2O + cardiolipin (1-16:0, 2-16:1, 3-18:0, 4-16:1) => H+ + palmitate + monolysocardiolipin (2-16:1, 3-18:0, 4-16:1) in the cytoplasm. CL (1-16:0, 2-16:1, 3-18:0, 4-16:1) phospholipase (1-position), mitochondrial membrane, encoded by CLD1.
- H2O + cardiolipin (1-16:0, 2-16:1, 3-18:1, 4-16:1) => H+ + palmitate + monolysocardiolipin (2-16:1, 3-18:1, 4-16:1) in the cytoplasm. CL (1-16:0, 2-16:1, 3-18:1, 4-16:1) phospholipase (1-position), mitochondrial membrane, encoded by CLD1.
- H2O + cardiolipin (1-16:0, 2-16:1, 3-16:0, 4-18:1) => H+ + palmitate + monolysocardiolipin (2-16:1, 3-16:0, 4-18:1) in the cytoplasm. CL (1-16:0, 2-16:1, 3-16:0, 4-18:1) phospholipase (1-position), mitochondrial membrane, encoded by CLD1.
- H2O + cardiolipin (1-16:0, 2-16:1, 3-16:1, 4-18:1) => H+ + palmitate + monolysocardiolipin (2-16:1, 3-16:1, 4-18:1) in the cytoplasm. CL (1-16:0, 2-16:1, 3-16:1, 4-18:1) phospholipase (1-position), mitochondrial membrane, encoded by CLD1.
- H2O + cardiolipin (1-18:0, 2-16:1, 3-16:0, 4-16:1) => H+ + monolysocardiolipin (2-16:1, 3-16:0, 4-16:1) + stearate in the cytoplasm. CL (1-18:0, 2-16:1, 3-16:0, 4-16:1) phospholipase (1-position), mitochondrial membrane, encoded by CLD1.
- H2O + cardiolipin (1-18:0, 2-16:1, 3-16:1, 4-16:1) => H+ + monolysocardiolipin (2-16:1, 3-16:1, 4-16:1) + stearate in the cytoplasm. CL (1-18:0, 2-16:1, 3-16:1, 4-16:1) phospholipase (1-position), mitochondrial membrane, encoded by CLD1.
- H2O + cardiolipin (1-18:0, 2-16:1, 3-18:0, 4-16:1) => H+ + monolysocardiolipin (2-16:1, 3-18:0, 4-16:1) + stearate in the cytoplasm. CL (1-18:0, 2-16:1, 3-18:0, 4-16:1) phospholipase (1-position), mitochondrial membrane, encoded by CLD1.
- H2O + cardiolipin (1-18:0, 2-16:1, 3-18:1, 4-16:1) => H+ + monolysocardiolipin (2-16:1, 3-18:1, 4-16:1) + stearate in the cytoplasm. CL (1-18:0, 2-16:1, 3-18:1, 4-16:1) phospholipase (1-position), mitochondrial membrane, encoded by CLD1.
- H2O + cardiolipin (1-18:0, 2-16:1, 3-16:0, 4-18:1) => H+ + monolysocardiolipin (2-16:1, 3-16:0, 4-18:1) + stearate in the cytoplasm. CL (1-18:0, 2-16:1, 3-16:0, 4-18:1) phospholipase (1-position), mitochondrial membrane, encoded by CLD1.
- H2O + cardiolipin (1-18:0, 2-16:1, 3-16:1, 4-18:1) => H+ + monolysocardiolipin (2-16:1, 3-16:1, 4-18:1) + stearate in the cytoplasm. CL (1-18:0, 2-16:1, 3-16:1, 4-18:1) phospholipase (1-position), mitochondrial membrane, encoded by CLD1.
- H2O + cardiolipin (1-16:0, 2-18:1, 3-16:0, 4-16:1) => H+ + palmitate + monolysocardiolipin (2-18:1, 3-16:0, 4-16:1) in the cytoplasm. CL (1-16:0, 2-18:1, 3-16:0, 4-16:1) phospholipase (1-position), mitochondrial membrane, encoded by CLD1.
- H2O + cardiolipin (1-16:0, 2-18:1, 3-16:1, 4-16:1) => H+ + palmitate + monolysocardiolipin (2-18:1, 3-16:1, 4-16:1) in the cytoplasm. CL (1-16:0, 2-18:1, 3-16:1, 4-16:1) phospholipase (1-position), mitochondrial membrane, encoded by CLD1.
- monolysocardiolipin (2-18:1, 3-16:1, 4-16:1) + phosphatidylcholine (1-18:1, 2-16:1) <=> cardiolipin (1-16:1, 2-18:1, 3-16:1, 4-16:1) + 1-acylglycerophosphocholine (18:1) in the cytoplasm. MLCL (2-18:1, 3-16:1, 4-16:1):PC (1-18:1, 2-16:1) acyltransferase, mitochondrial membrane, encoded by TAZ1.
- monolysocardiolipin (1-16:1, 2-18:1, 4-16:1) + phosphatidylcholine (1-16:0, 2-16:1) <=> cardiolipin (1-16:1, 2-18:1, 3-16:1, 4-16:1) + 1-acylglycerophosphocholine (16:0) in the cytoplasm. MLCL (1-16:1, 2-18:1, 4-16:1):PC (1-16:0, 2-16:1) acyltransferase, mitochondrial membrane, encoded by TAZ1.
- 1-acylglycerophosphocholine (16:0) + palmitoleoyl-CoA(4-) => phosphatidylcholine (1-16:0, 2-16:1) + CoA in the cytoplasm. lysoPC acyltransferase (1-16:0, 2-16:1), mitochondrial membrane, no gene assigned.
- 1-acylglycerophosphocholine (16:0) + oleoyl-CoA => phosphatidylcholine (1-16:0, 2-18:1) + CoA in the cytoplasm. lysoPC acyltransferase (1-16:0, 2-18:1), mitochondrial membrane, no gene assigned.
- monolysocardiolipin (1-16:0, 2-16:1, 4-16:1) + phosphatidylcholine (1-18:1, 2-16:1) <=> cardiolipin (1-16:0, 2-16:1, 3-16:1, 4-16:1) + 1-acylglycerophosphocholine (18:1) in the cytoplasm. MLCL (1-16:0, 2-16:1, 4-16:1):PC (1-18:1, 2-16:1) acyltransferase, mitochondrial membrane, encoded by TAZ1.
- H2O + cardiolipin (1-16:0, 2-16:1, 3-16:1, 4-16:1) => H+ + palmitate + monolysocardiolipin (2-16:1, 3-16:1, 4-16:1) in the cytoplasm. CL (1-16:0, 2-16:1, 3-16:1, 4-16:1) phospholipase (1-position), mitochondrial membrane, encoded by CLD1.
- 1-acylglycerophosphocholine (18:1) + palmitoleoyl-CoA(4-) => phosphatidylcholine (1-18:1, 2-16:1) + CoA in the cytoplasm. lysoPC acyltransferase (1-18:1, 2-16:1), mitochondrial membrane, no gene assigned.
- 1-acylglycerophosphocholine (18:1) + oleoyl-CoA => phosphatidylcholine (1-18:1, 2-18:1) + CoA in the cytoplasm. lysoPC acyltransferase (1-18:1, 2-18:1), mitochondrial membrane, no gene assigned.
- H2O + cardiolipin (1-16:0, 2-18:1, 3-18:0, 4-16:1) => H+ + palmitate + monolysocardiolipin (2-18:1, 3-18:0, 4-16:1) in the cytoplasm. CL (1-16:0, 2-18:1, 3-18:0, 4-16:1) phospholipase (1-position), mitochondrial membrane, encoded by CLD1.
- H2O + cardiolipin (1-16:0, 2-18:1, 3-18:1, 4-16:1) => H+ + palmitate + monolysocardiolipin (2-18:1, 3-18:1, 4-16:1) in the cytoplasm. CL (1-16:0, 2-18:1, 3-18:1, 4-16:1) phospholipase (1-position), mitochondrial membrane, encoded by CLD1.
- H2O + cardiolipin (1-16:0, 2-18:1, 3-16:1, 4-18:1) => H+ + palmitate + monolysocardiolipin (2-18:1, 3-16:1, 4-18:1) in the cytoplasm. CL (1-16:0, 2-18:1, 3-16:1, 4-18:1) phospholipase (1-position), mitochondrial membrane, encoded by CLD1.
- H2O + cardiolipin (1-16:0, 2-16:1, 3-16:0, 4-16:1) => H+ + palmitate + monolysocardiolipin (1-16:0, 2-16:1, 4-16:1) in the cytoplasm. CL (1-16:0, 2-16:1, 3-16:0, 4-16:1) phospholipase (3-position), mitochondrial membrane, encoded by CLD1.
- H2O + cardiolipin (1-16:0, 2-16:1, 3-18:0, 4-16:1) => H+ + stearate + monolysocardiolipin (1-16:0, 2-16:1, 4-16:1) in the cytoplasm. CL (1-16:0, 2-16:1, 3-18:0, 4-16:1) phospholipase (3-position), mitochondrial membrane, encoded by CLD1.
- H2O + cardiolipin (1-16:0, 2-16:1, 3-16:0, 4-18:1) => H+ + palmitate + monolysocardiolipin (1-16:0, 2-16:1, 4-18:1) in the cytoplasm. CL (1-16:0, 2-16:1, 3-16:0, 4-18:1) phospholipase (3-position), mitochondrial membrane, encoded by CLD1.
- H2O + cardiolipin (1-16:1, 2-16:1, 3-16:0, 4-16:1) => H+ + palmitate + monolysocardiolipin (1-16:1, 2-16:1, 4-16:1) in the cytoplasm. CL (1-16:1, 2-16:1, 3-16:0, 4-16:1) phospholipase (3-position), mitochondrial membrane, encoded by CLD1.
- H2O + cardiolipin (1-16:1, 2-16:1, 3-18:0, 4-16:1) => H+ + stearate + monolysocardiolipin (1-16:1, 2-16:1, 4-16:1) in the cytoplasm. CL (1-16:1, 2-16:1, 3-18:0, 4-16:1) phospholipase (3-position), mitochondrial membrane, encoded by CLD1.
- H2O + cardiolipin (1-16:1, 2-16:1, 3-16:0, 4-18:1) => H+ + palmitate + monolysocardiolipin (1-16:1, 2-16:1, 4-18:1) in the cytoplasm. CL (1-16:1, 2-16:1, 3-16:0, 4-18:1) phospholipase (3-position), mitochondrial membrane, encoded by CLD1.
- H2O + cardiolipin (1-18:0, 2-16:1, 3-16:0, 4-16:1) => H+ + palmitate + monolysocardiolipin (1-18:0, 2-16:1, 4-16:1) in the cytoplasm. CL (1-18:0, 2-16:1, 3-16:0, 4-16:1) phospholipase (3-position), mitochondrial membrane, encoded by CLD1.
- H2O + cardiolipin (1-18:0, 2-16:1, 3-18:0, 4-16:1) => H+ + stearate + monolysocardiolipin (1-18:0, 2-16:1, 4-16:1) in the cytoplasm. CL (1-18:0, 2-16:1, 3-18:0, 4-16:1) phospholipase (3-position), mitochondrial membrane, encoded by CLD1.
- H2O + cardiolipin (1-18:0, 2-16:1, 3-16:0, 4-18:1) => H+ + palmitate + monolysocardiolipin (1-18:0, 2-16:1, 4-18:1) in the cytoplasm. CL (1-18:0, 2-16:1, 3-16:0, 4-18:1) phospholipase (3-position), mitochondrial membrane, encoded by CLD1.
- H2O + cardiolipin (1-18:1, 2-16:1, 3-16:0, 4-16:1) => H+ + palmitate + monolysocardiolipin (1-18:1, 2-16:1, 4-16:1) in the cytoplasm. CL (1-18:1, 2-16:1, 3-16:0, 4-16:1) phospholipase (3-position), mitochondrial membrane, encoded by CLD1.
- H2O + cardiolipin (1-18:1, 2-16:1, 3-16:0, 4-18:1) => H+ + palmitate + monolysocardiolipin (1-18:1, 2-16:1, 4-18:1) in the cytoplasm. CL (1-18:1, 2-16:1, 3-16:0, 4-18:1) phospholipase (3-position), mitochondrial membrane, encoded by CLD1.
- H2O + cardiolipin (1-16:0, 2-18:1, 3-16:0, 4-16:1) => H+ + palmitate + monolysocardiolipin (1-16:0, 2-18:1, 4-16:1) in the cytoplasm. CL (1-16:0, 2-18:1, 3-16:0, 4-16:1) phospholipase (3-position), mitochondrial membrane, encoded by CLD1.
- H2O + cardiolipin (1-16:0, 2-18:1, 3-18:0, 4-16:1) => H+ + stearate + monolysocardiolipin (1-16:0, 2-18:1, 4-16:1) in the cytoplasm. CL (1-16:0, 2-18:1, 3-18:0, 4-16:1) phospholipase (3-position), mitochondrial membrane, encoded by CLD1.
- H2O + cardiolipin (1-16:1, 2-18:1, 3-16:0, 4-16:1) => H+ + palmitate + monolysocardiolipin (1-16:1, 2-18:1, 4-16:1) in the cytoplasm. CL (1-16:1, 2-18:1, 3-16:0, 4-16:1) phospholipase (3-position), mitochondrial membrane, encoded by CLD1.
- monolysocardiolipin (1-16:1, 2-18:1, 4-16:1) + phosphatidylcholine (1-16:1, 2-18:1) <=> cardiolipin (1-16:1, 2-18:1, 3-18:1, 4-16:1) + 1-acylglycerophosphocholine (16:1) in the cytoplasm. MLCL (1-16:1, 2-18:1, 4-16:1):PC (1-16:1, 2-18:1) acyltransferase, mitochondrial membrane, encoded by TAZ1.
- 1-acylglycerophosphocholine (16:1) + palmitoleoyl-CoA(4-) => phosphatidylcholine (1-16:1, 2-16:1) + CoA in the cytoplasm. lysoPC acyltransferase (1-16:1, 2-16:1), mitochondrial membrane, no gene assigned.
- 1-acylglycerophosphocholine (16:1) + oleoyl-CoA => phosphatidylcholine (1-16:1, 2-18:1) + CoA in the cytoplasm. lysoPC acyltransferase (1-16:1, 2-18:1), mitochondrial membrane, no gene assigned.
- H2O + cardiolipin (1-16:1, 2-18:1, 3-18:0, 4-16:1) => H+ + stearate + monolysocardiolipin (1-16:1, 2-18:1, 4-16:1) in the cytoplasm. CL (1-16:1, 2-18:1, 3-18:0, 4-16:1) phospholipase (3-position), mitochondrial membrane, encoded by CLD1.
- H2O + cardiolipin (1-16:1, 2-18:1, 3-16:0, 4-18:1) => H+ + palmitate + monolysocardiolipin (1-16:1, 2-18:1, 4-18:1) in the cytoplasm. CL (1-16:1, 2-18:1, 3-16:0, 4-18:1) phospholipase (3-position), mitochondrial membrane, encoded by CLD1.
- 1-acylglycerophosphocholine (18:0) + palmitoleoyl-CoA(4-) => phosphatidylcholine (1-18:0, 2-16:1) + CoA in the cytoplasm. lysoPC acyltransferase (1-18:0, 2-16:1), mitochondrial membrane, no gene assigned.
- 1-acylglycerophosphocholine (18:0) + oleoyl-CoA => phosphatidylcholine (1-18:0, 2-18:1) + CoA in the cytoplasm. lysoPC acyltransferase (1-18:0, 2-18:1), mitochondrial membrane, no gene assigned.
- phosphatidylcholine (1-16:0, 2-16:1) + H2O => H+ + 1-acylglycerophosphocholine (16:0) + palmitoleate in the cytoplasm. PC phospholipase B (1-16:0, 2-16:1), cell envelope, encoded by PLB1.
- H2O + 1-acylglycerophosphocholine (16:0) => H+ + sn-glycero-3-phosphocholine + palmitate in the cytoplasm. LPC phospholipase B (16:0), cell envelope, encoded by PLB1.
- H2O + phosphatidylcholine (1-16:1, 2-16:1) => H+ + palmitoleate + 1-acylglycerophosphocholine (16:1) in the cytoplasm. PC phospholipase B (1-16:1, 2-16:1), cell envelope, encoded by PLB1.
- H2O + 1-acylglycerophosphocholine (16:1) => H+ + sn-glycero-3-phosphocholine + palmitoleate in the cytoplasm. LPC phospholipase B (16:1), cell envelope, encoded by PLB1.
- H2O + phosphatidylcholine (1-18:0, 2-16:1) => H+ + palmitoleate + 1-acylglycerophosphocholine (18:0) in the cytoplasm. PC phospholipase B (1-18:0, 2-16:1), cell envelope, encoded by PLB1.
- H2O + 1-acylglycerophosphocholine (18:0) => H+ + sn-glycero-3-phosphocholine + stearate in the cytoplasm. LPC phospholipase B (18:0), cell envelope, encoded by PLB1.
- H2O + phosphatidylcholine (1-18:1, 2-16:1) => H+ + palmitoleate + 1-acylglycerophosphocholine (18:1) in the cytoplasm. PC phospholipase B (1-18:1, 2-16:1), cell envelope, encoded by PLB1.
- H2O + 1-acylglycerophosphocholine (18:1) => H+ + sn-glycero-3-phosphocholine + oleate in the cytoplasm. LPC phospholipase B (18:1), cell envelope, encoded by PLB1.
- H2O + phosphatidylcholine (1-16:0, 2-18:1) => H+ + 1-acylglycerophosphocholine (16:0) + oleate in the cytoplasm. PC phospholipase B (1-16:0, 2-18:1), cell envelope, encoded by PLB1.
- H2O + phosphatidylcholine (1-16:1, 2-18:1) => H+ + 1-acylglycerophosphocholine (16:1) + oleate in the cytoplasm. PC phospholipase B (1-16:1, 2-18:1), cell envelope, encoded by PLB1.
- H2O + phosphatidylcholine (1-18:0, 2-18:1) => H+ + 1-acylglycerophosphocholine (18:0) + oleate in the cytoplasm. PC phospholipase B (1-18:0, 2-18:1), cell envelope, encoded by PLB1.
- H2O + phosphatidylcholine (1-18:1, 2-18:1) => H+ + 1-acylglycerophosphocholine (18:1) + oleate in the cytoplasm. PC phospholipase B (1-18:1, 2-18:1), cell envelope, encoded by PLB1.
- H2O + phosphatidylethanolamine (1-16:0, 2-16:1) => H+ + palmitoleate + 1-acylglycerophosphoethanolamine (16:0) in the cytoplasm. PE phospholipase B (1-16:0, 2-16:1), cell envelope, encoded by PLB2 or PLB1.
- H2O + 1-acylglycerophosphoethanolamine (16:0) => H+ + palmitate + sn-glycero-3-phosphoethanolamine in the cytoplasm. LPE phospholipase B (16:0), cell envelope, encoded by PLB2 or PLB1.
- H2O + phosphatidylethanolamine (1-16:1, 2-16:1) => H+ + palmitoleate + 1-acylglycerophosphoethanolamine (16:1) in the cytoplasm. PE phospholipase B (1-16:1, 2-16:1), cell envelope, encoded by PLB2 or PLB1.
- H2O + 1-acylglycerophosphoethanolamine (16:1) => H+ + palmitoleate + sn-glycero-3-phosphoethanolamine in the cytoplasm. LPE phospholipase B (16:1), cell envelope, encoded by PLB2 or PLB1.
- H2O + phosphatidylethanolamine (1-18:0, 2-16:1) => H+ + palmitoleate + 1-acylglycerophosphoethanolamine (18:0) in the cytoplasm. PE phospholipase B (1-18:0, 2-16:1), cell envelope, encoded by PLB2 or PLB1.
- H2O + 1-acylglycerophosphoethanolamine (18:0) => H+ + stearate + sn-glycero-3-phosphoethanolamine in the cytoplasm. LPE phospholipase B (18:0), cell envelope, encoded by PLB2 or PLB1.
- H2O + phosphatidylethanolamine (1-18:1, 2-16:1) => H+ + palmitoleate + 1-acylglycerophosphoethanolamine (18:1) in the cytoplasm. PE phospholipase B (1-18:1, 2-16:1), cell envelope, encoded by PLB2 or PLB1.
- H2O + 1-acylglycerophosphoethanolamine (18:1) => H+ + oleate + sn-glycero-3-phosphoethanolamine in the cytoplasm. LPE phospholipase B (18:1), cell envelope, encoded by PLB2 or PLB1.
- H2O + phosphatidylethanolamine (1-16:0, 2-18:1) => H+ + oleate + 1-acylglycerophosphoethanolamine (16:0) in the cytoplasm. PE phospholipase B (1-16:0, 2-18:1), cell envelope, encoded by PLB2 or PLB1.
- H2O + phosphatidylethanolamine (1-16:1, 2-18:1) => H+ + oleate + 1-acylglycerophosphoethanolamine (16:1) in the cytoplasm. PE phospholipase B (1-16:1, 2-18:1), cell envelope, encoded by PLB2 or PLB1.
- H2O + phosphatidylethanolamine (1-18:0, 2-18:1) => H+ + oleate + 1-acylglycerophosphoethanolamine (18:0) in the cytoplasm. PE phospholipase B (1-18:0, 2-18:1), cell envelope, encoded by PLB2 or PLB1.
- H2O + phosphatidylethanolamine (1-18:1, 2-18:1) => H+ + oleate + 1-acylglycerophosphoethanolamine (18:1) in the cytoplasm. PE phospholipase B (1-18:1, 2-18:1), cell envelope, encoded by PLB2 or PLB1.
- 1-phosphatidyl-1D-myo-inositol (1-16:0, 2-18:1) + H2O => H+ + oleate + 1-acylglycerophosphoinositol (16:0) in the cytoplasm. PI phospholipase B (1-16:0, 2-18:1), cell envelope, encoded by PLB3.
- H2O + 1-acylglycerophosphoinositol (16:0) => 2 H+ + palmitate + 1-(sn-glycero-3-phospho)-1D-myo-inositol in the cytoplasm. LPI phospholipase B (16:0), cell envelope, encoded by PLB3. model.S(600,1752) curated (PR #222)
- 1-phosphatidyl-1D-myo-inositol (1-18:0, 2-18:1) + H2O => H+ + oleate + 1-acylglycerophosphoinositol (18:0) in the cytoplasm. PI phospholipase B (1-18:0, 2-18:1), cell envelope, encoded by PLB3.
- H+ + H2O + phosphatidylcholine (1-18:1, 2-16:1) => choline + phosphatidate (1-18:1, 2-16:1) in the cytoplasm. PC phospholipase D (1-18:1, 2-16:1), cell envelope, encoded by SPO14. model.S(600,1781) curated (PR #222)
- H+ + H2O + phosphatidylcholine (1-18:0, 2-18:1) => choline + phosphatidate (1-18:0, 2-18:1) in the cytoplasm. PC phospholipase D (1-18:0, 2-18:1), cell envelope, encoded by SPO14. model.S(600,1784) curated (PR #222)
- CTP + H+ + phosphatidate <=> diphosphate + CDP-diacylglycerol in the cytoplasm. CTP:phosphatidate cytidyltransferase, encoded by TAM41. added after new annotation (PR #142) | model.S(606,3616) curated (PR #222)
- H2O + 1-oleoyl-sn-glycerol => glycerol + H+ + oleate in the cytoplasm. Putative esterase YMR210W (EC 3.1.1.-), encoded by MGL2. added after new annotation (PR #142)